L-methionine biosynthesis I in an organism or community that the file does not name
Subsystem of P_copri_DSM18205 (cumbof/muODE), a genome-scale metabolic model of an organism or community that the file does not name. It holds 20 reactions and 10 genes.

reaction | equation | compartment | EC | gene rule | PMID
rxn01304_c0: Succinyl-CoA:L-homoserine O-succinyltransferase | Succinyl-CoA + L-Homoserine -> CoA + O-Succinyl-L-homoserine | cytosol | 2.3.1.46 | NZ_GG662014_1_567 | -
rxn01816_c0: O-Succinyl-L-homoserine succinate-lyase (adding cysteine) | H+ + Succinate + Cystathionine <-> L-Cysteine + O-Succinyl-L-homoserine | cytosol | 2.5.1.48 | NZ_GG662007_1_473 or NZ_GG662007_1_475 or NZ_GG662014_1_820 | -
rxn00566_c0: L-Cysteine hydrogen-sulfide-lyase (deaminating; pyruvate-forming) | H2O + L-Cysteine -> H+ + Pyruvate + NH3 + H2S | cytosol | 4.4.1.13 | NZ_GG662006_1_159 or NZ_GG662007_1_473 or NZ_GG662007_1_475 or NZ_GG662007_1_750 or NZ_GG662010_1_11 or NZ_GG662013_1_95 or NZ_GG662014_1_320 or NZ_GG662014_1_820 | -
rxn01735_c0: L-Cystine L-Cysteine-lyase (deaminating) | H2O + L-Cystine <-> Pyruvate + NH3 + Thiocysteine | cytosol | 4.4.1.13 | NZ_GG662006_1_159 or NZ_GG662007_1_473 or NZ_GG662007_1_475 or NZ_GG662007_1_750 or NZ_GG662010_1_11 or NZ_GG662013_1_95 or NZ_GG662014_1_320 or NZ_GG662014_1_820 | -
rxn05957_c0: O4-succinyl-L-homoserine:hydrogen sulfide S-(3-amino-3-carboxypropyl)transferase | H2S + O-Succinyl-L-homoserine <-> Succinate + Homocysteine | cytosol | 2.5.1.48 | NZ_GG662007_1_473 or NZ_GG662007_1_475 or NZ_GG662014_1_820 | -
rxn03383_c0: O4-succinyl-L-homoserine:L-selenocysteine Se-(3-amino-3-carboxypropyl)transferase | Selenocysteine + O-Succinylhomoserine <-> H+ + Succinate + Selenocystathionine | cytosol | 2.5.1.48 | NZ_GG662007_1_473 or NZ_GG662007_1_475 or NZ_GG662014_1_820 | -
rxn15395_c0: O-Succinyl-L-homoserine succinate-lyase (adding cysteine) | L-Cysteine + O-Succinyl-L-homoserine <-> H+ + Succinate + (2R)-2-azaniumyl-4-{[(2R)-2-azaniumyl-2-carboxylatoethyl]sulfanyl}butanoate | cytosol | 2.5.1.48 | NZ_GG662007_1_473 or NZ_GG662007_1_475 or NZ_GG662014_1_820 | -
rxn15166_c0: L-cystathionine L-homocysteine-lyase (deaminating; pyruvate-forming) | H2O + (2R)-2-azaniumyl-4-{[(2R)-2-azaniumyl-2-carboxylatoethyl]sulfanyl}butanoate -> Pyruvate + NH3 + Homocysteine | cytosol | 4.4.1.13 | NZ_GG662006_1_159 or NZ_GG662007_1_473 or NZ_GG662007_1_475 or NZ_GG662007_1_750 or NZ_GG662013_1_95 or NZ_GG662014_1_320 or NZ_GG662014_1_820 | -
rxn00693_c0: 5-Methyltetrahydrofolate:L-homocysteine S-methyltransferase | Homocysteine + 5-Methyltetrahydrofolate -> L-Methionine + Tetrahydrofolate | cytosol | 2.1.1.13 | NZ_GG662007_1_103 | -
rxn03052_c0: 5-Methyltetrahydropteroyltri-L-glutamate:L-homocysteine S-methyltransferase | Homocysteine + 5-Methyltetrahydropteroyltri-L-glutamate -> L-Methionine + Tetrahydropteroyltri-L-glutamate | cytosol | 2.1.1.14 | - | -
rxn16206_c0: 5-methyltetrahydropteroyltri-L-glutamate:L-selenohomocysteine Se-methyltransferase | 5-Methyltetrahydropteroyltri-L-glutamate + Selenohomocysteine <-> Tetrahydropteroyltri-L-glutamate + Selenomethionine | cytosol | 2.1.1.13 | NZ_GG662007_1_103 | -
rxn03379_c0: Selenocystathionine L-homocysteine-lyase (deaminating) | H2O + Selenocystathionine -> Pyruvate + NH3 + Selenohomocysteine | cytosol | 4.4.1.13 | NZ_GG662006_1_159 or NZ_GG662007_1_473 or NZ_GG662007_1_475 or NZ_GG662007_1_750 or NZ_GG662013_1_95 or NZ_GG662014_1_320 or NZ_GG662014_1_820 | -
rxn03382_c0: O-Acetylhomoserine succinate-lyase (adding cysteine) | Selenocysteine + O-Acetylhomoserine <-> H+ + Acetate + Selenocystathionine | cytosol | 2.5.1.48 | NZ_GG662007_1_473 or NZ_GG662007_1_475 or NZ_GG662014_1_820 | -
rxn02302_c0: O-Acetyl-L-homoserine succinate-lyase (adding cysteine) | O-Acetyl-L-homoserine + L-Cysteine <-> H+ + Acetate + Cystathionine | cytosol | 2.5.1.48 | NZ_GG662007_1_473 or NZ_GG662007_1_475 or NZ_GG662014_1_820 | -
rxn00950_c0: Cystathionine L-homocysteine-lyase (deaminating) | H2O + Cystathionine -> Pyruvate + NH3 + Homocysteine | cytosol | 4.4.1.13 | NZ_GG662006_1_159 or NZ_GG662007_1_473 or NZ_GG662007_1_475 or NZ_GG662007_1_750 or NZ_GG662013_1_95 or NZ_GG662014_1_320 or NZ_GG662014_1_820 | -
rxn06820_c0: O-phosphorylhomoserine:selenocysteine Se-(3-amino-3-carboxypropyl)transferase | Selenocysteine + O-Phosphorylhomoserine <-> Phosphate + H+ + Selenocystathionine | cytosol | 2.5.1.48 | NZ_GG662007_1_473 or NZ_GG662007_1_475 or NZ_GG662014_1_820 | -
rxn09948_c0: O-succinylhomoserine lyase (methanethiol) | MTTL + O-Succinyl-L-homoserine -> H+ + L-Methionine + Succinate | cytosol | 2.5.1.48 | NZ_GG662007_1_473 or NZ_GG662007_1_475 or NZ_GG662014_1_820 | -
rxn06282_c0: S-Alkyl-L-cysteine alkylthiol-lyase (deaminating) | H2O + H+ + S-Alkyl-L-cysteine -> Pyruvate + NH3 + Alkyl thiol | cytosol | 4.4.1.13 | NZ_GG662006_1_159 or NZ_GG662007_1_473 or NZ_GG662007_1_475 or NZ_GG662007_1_750 or NZ_GG662013_1_95 or NZ_GG662014_1_320 or NZ_GG662014_1_820 | -
rxn06404_c0: RS-CH2-CH(NH3+)COO- thiol-lyase (deaminating) | H2O + H+ + S-Aryl-L-cysteine -> Pyruvate + NH3 + RSH | cytosol | 4.4.1.13 | NZ_GG662006_1_159 or NZ_GG662007_1_473 or NZ_GG662007_1_475 or NZ_GG662007_1_750 or NZ_GG662013_1_95 or NZ_GG662014_1_320 or NZ_GG662014_1_820 | -
rxn15500_c0: O-phosphorylhomoserine:selenocysteine Se-(3-amino-3-carboxypropyl)transferase | O-Phospho-L-homoserine + Selenocysteine -> Phosphate + Selenocystathionine | cytosol | 2.5.1.48 | NZ_GG662007_1_473 or NZ_GG662007_1_475 or NZ_GG662014_1_820 | -